Pathway: Biosynthesis of secondary metabolites - Trachymyrmex cornetzi (part 2 of 2)
KEGG pathway tcz01110
Organism: Trachymyrmex cornetzi (Eukaryotes > Animals > Insects > Hymenoptera)
Derived from the reference map by orthology, which does not show that the pathway is active here.
Only part of this genome's gene assignments is listed here.

[Further reactions]
  Phosphatidylethanolamine <=> 1,2-Diacyl-sn-glycerol. CDP-ethanolamine + 1,2-Diacyl-sn-glycerol <=> CMP + Phosphatidylethanolamine (R02057, EC 2.7.8.1). Catalysed by ethanolaminephosphotransferase: 108762069; choline/ethanolamine phosphotransferase: bbc (108769038).
  L-Ornithine <=> L-Glutamate 5-semialdehyde. L-Ornithine + 2-Oxoglutarate <=> L-Glutamate 5-semialdehyde + L-Glutamate (R00667, EC 2.6.1.13). Catalysed by ornithine--oxo-acid transaminase: 108763853.
  L-Glutamate 5-semialdehyde <=> L-Glutamyl 5-phosphate. L-Glutamate 5-semialdehyde + Orthophosphate + NADP+ <=> L-Glutamyl 5-phosphate + NADPH + H+ (R03313, EC 1.2.1.41). Catalysed by delta-1-pyrroline-5-carboxylate synthetase: P5CS.
  S-Adenosylmethioninamine + Putrescine <=> Spermidine. S-Adenosylmethioninamine + Putrescine <=> 5'-Methylthioadenosine + Spermidine (R01920, EC 2.5.1.16). Catalysed by spermidine synthase: SpdS (108761765).
  sn-Glycerol 3-phosphate <=> Glycerone phosphate. sn-Glycerol 3-phosphate + NAD+ <=> Glycerone phosphate + NADH + H+ (R00842, EC 1.1.1.8). Catalysed by glycerol-3-phosphate dehydrogenase (NAD+): Gpdh1 (108767775), 108767776.
  sn-Glycerol 3-phosphate <=> Glycerone phosphate. sn-Glycerol 3-phosphate + FAD <=> Glycerone phosphate + FADH2 (R00848, EC 1.1.5.3). Catalysed by glycerol-3-phosphate dehydrogenase: Gpo1 (108762910).
  sn-Glycerol 3-phosphate <=> 1-Acyl-sn-glycerol 3-phosphate. sn-Glycerol 3-phosphate + Acyl-CoA <=> 1-Acyl-sn-glycerol 3-phosphate + CoA (R00851, EC 2.3.1.15). Catalysed by glycerol-3-phosphate O-acyltransferase 1/2: mino (108758436).
  D-Ribulose 5-phosphate <=> D-Xylulose 5-phosphate (R01529, EC 5.1.3.1). Catalysed by ribulose-phosphate 3-epimerase: Rpe (108758209).
  3-Methoxy-4-hydroxy-5-polyprenylbenzoate <=> 2-Polyprenyl-6-methoxyphenol. 3-Methoxy-4-hydroxy-5-polyprenylbenzoate <=> 2-Polyprenyl-6-methoxyphenol + CO2 (R08772, EC 4.1.1.130). Catalysed by 4-hydroxy-3-methoxy-5-polyprenylbenzoate decarboxylase: 108761519.
  2-Polyprenyl-6-methoxy-1,4-benzoquinone <=> 2-Polyprenyl-3-methyl-6-methoxy-1,4-benzoquinone. 2-Polyprenyl-6-methoxy-1,4-benzoquinone + S-Adenosyl-L-methionine <=> 2-Polyprenyl-3-methyl-6-methoxy-1,4-benzoquinone + S-Adenosyl-L-homocysteine (R08774). Catalysed by 2-methoxy-6-polyprenyl-1,4-benzoquinol methylase: Coq5.
  D-Fructose 6-phosphate <=> D-Fructose 1,6-bisphosphate. ATP + D-Fructose 6-phosphate <=> ADP + D-Fructose 1,6-bisphosphate (R00756, EC 2.7.1.11). Catalysed by 6-phosphofructokinase 1: Pfk (108757871).
  D-Fructose 1,6-bisphosphate <=> Glycerone phosphate + D-Glyceraldehyde 3-phosphate (R01068, EC 4.1.2.13). Catalysed by fructose-bisphosphate aldolase, class I: Ald1 (108758797).
  D-Glyceraldehyde 3-phosphate <=> Glycerone phosphate (R01015, EC 5.3.1.1). Catalysed by triosephosphate isomerase (TIM): Tpi (108768717).
  D-Glyceraldehyde 3-phosphate + D-Fructose 6-phosphate <=> D-Erythrose 4-phosphate + D-Xylulose 5-phosphate. D-Fructose 6-phosphate + D-Glyceraldehyde 3-phosphate <=> D-Erythrose 4-phosphate + D-Xylulose 5-phosphate (R01067, EC 2.2.1.1). Catalysed by transketolase: 108768406.
  D-Glyceraldehyde 3-phosphate + Sedoheptulose 7-phosphate <=> D-Xylulose 5-phosphate + D-Ribose 5-phosphate. Sedoheptulose 7-phosphate + D-Glyceraldehyde 3-phosphate <=> D-Ribose 5-phosphate + D-Xylulose 5-phosphate (R01641, EC 2.2.1.1). Catalysed by transketolase: 108768406.
  D-Ribose 5-phosphate <=> 5-Phospho-alpha-D-ribose 1-diphosphate. ATP + D-Ribose 5-phosphate <=> AMP + 5-Phospho-alpha-D-ribose 1-diphosphate (R01049, EC 2.7.6.1). Catalysed by ribose-phosphate pyrophosphokinase: Prps (108766813).
  D-Ribose 5-phosphate <=> D-Ribulose 5-phosphate (R01056, EC 5.3.1.6). Catalysed by ribose 5-phosphate isomerase A: Rpi (108764188).
  D-Glyceraldehyde 3-phosphate + Sedoheptulose 7-phosphate <=> D-Erythrose 4-phosphate + D-Fructose 6-phosphate. Sedoheptulose 7-phosphate + D-Glyceraldehyde 3-phosphate <=> D-Erythrose 4-phosphate + D-Fructose 6-phosphate (R08575, EC 2.2.1.2). Catalysed by transaldolase: Taldo (108758629).
  D-Fructose 6-phosphate <=> D-Fructose 1,6-bisphosphate. D-Fructose 1,6-bisphosphate + H2O <=> D-Fructose 6-phosphate + Orthophosphate (R00762, EC 3.1.3.11). Catalysed by fructose-1,6-bisphosphatase I: fbp (108770954).
  2-Oxoadipate <=> Glutaryl-CoA. 2-Oxoadipate + CoA + NAD+ <=> Glutaryl-CoA + CO2 + NADH + H+ (R01933, EC 1.2.1.-). Catalysed by dihydrolipoyl dehydrogenase: 108758366; 2-oxoglutarate dehydrogenase E2 component (dihydrolipoamide succinyltransferase): 108761466; 2-oxoadipate dehydrogenase E1 component: 108771108.
  Glutaryl-CoA <=> Crotonoyl-CoA. Glutaryl-CoA + Electron-transferring flavoprotein <=> Crotonoyl-CoA + Reduced electron-transferring flavoprotein + CO2 (R02488, EC 1.3.8.6). Catalysed by glutaryl-CoA dehydrogenase: 108758033.
  L-2-Aminoadipate 6-semialdehyde <=> N6-(L-1,3-Dicarboxypropyl)-L-lysine. N6-(L-1,3-Dicarboxypropyl)-L-lysine + NAD+ + H2O <=> L-Glutamate + L-2-Aminoadipate 6-semialdehyde + NADH + H+ (R02313, EC 1.5.1.9). Catalysed by alpha-aminoadipic semialdehyde synthase: LKRSDH (108765433).
  N6-(L-1,3-Dicarboxypropyl)-L-lysine <=> L-Lysine. N6-(L-1,3-Dicarboxypropyl)-L-lysine + NADP+ + H2O <=> L-Lysine + 2-Oxoglutarate + NADPH + H+ (R00716, EC 1.5.1.8). Catalysed by alpha-aminoadipic semialdehyde synthase: LKRSDH.
  L-2-Aminoadipate <=> L-2-Aminoadipate 6-semialdehyde. L-2-Aminoadipate 6-semialdehyde + NAD+ + H2O <=> L-2-Aminoadipate + NADH + H+ (R03102, EC 1.2.1.31). Catalysed by aldehyde dehydrogenase family 7 member A1: Aldh7A1.
  L-2-Aminoadipate <=> L-2-Aminoadipate 6-semialdehyde. L-2-Aminoadipate 6-semialdehyde + NADP+ + H2O <=> L-2-Aminoadipate + NADPH + H+ (R03103, EC 1.2.1.31). Catalysed by aldehyde dehydrogenase family 7 member A1: Aldh7A1.
  S-Adenosyl-L-methionine <=> S-Adenosylmethioninamine. S-Adenosyl-L-methionine + H+ <=> S-Adenosylmethioninamine + CO2 (R00178, EC 4.1.1.50). Catalysed by S-adenosylmethionine decarboxylase: SamDC (108770017).
  L-Arginine <=> Urea + L-Ornithine. L-Arginine + H2O <=> L-Ornithine + Urea (R00551, EC 3.5.3.1). Catalysed by arginase: arg (108764043).
  L-Arginine <=> L-Citrulline. 2 L-Arginine + 4 Oxygen + 3 NADPH + 3 H+ <=> 2 Nitric oxide + 2 L-Citrulline + 3 NADP+ + 4 H2O (R00557, EC 1.14.13.39). Catalysed by nitric-oxide synthase, brain: Nos (108758270).
  Isocitrate <=> Oxalosuccinate. Isocitrate + NADP+ <=> Oxalosuccinate + NADPH + H+ (R01899, EC 1.1.1.42). Catalysed by isocitrate dehydrogenase: Idh (108770177).
  Oxalosuccinate <=> 2-Oxoglutarate. Oxalosuccinate <=> 2-Oxoglutarate + CO2 (R00268, EC 1.1.1.42). Catalysed by isocitrate dehydrogenase: Idh.
  (S)-Malate <=> Fumarate. (S)-Malate <=> Fumarate + H2O (R01082, EC 4.2.1.2). Catalysed by fumarate hydratase, class II: 108771124.
  D-Glucose 1-phosphate <=> alpha-D-Glucose 6-phosphate (R00959, EC 5.4.2.2). Catalysed by phosphoglucomutase: Pgm1 (108761835); phosphoglucomutase / phosphopentomutase: Pgm2a (108761936).
  alpha-D-Glucose 6-phosphate <=> beta-D-Glucose 6-phosphate (R02739, EC 5.1.3.15, 5.3.1.9). Catalysed by glucose-6-phosphate 1-epimerase: 108760737; glucose-6-phosphate isomerase: Pgi (108769989).
  beta-D-Glucose 6-phosphate <=> D-Glucono-1,5-lactone 6-phosphate. beta-D-Glucose 6-phosphate + NADP+ <=> D-Glucono-1,5-lactone 6-phosphate + NADPH + H+ (R02736, EC 1.1.1.363, 1.1.1.49). Catalysed by glucose-6-phosphate 1-dehydrogenase: Zw (108767701).
  D-Glucono-1,5-lactone 6-phosphate <=> 6-Phospho-D-gluconate. D-Glucono-1,5-lactone 6-phosphate + H2O <=> 6-Phospho-D-gluconate (R02035, EC 3.1.1.31). Catalysed by 6-phosphogluconolactonase: Pgls (108763504).
  6-Phospho-D-gluconate <=> D-Ribulose 5-phosphate. 6-Phospho-D-gluconate + NADP+ <=> D-Ribulose 5-phosphate + CO2 + NADPH + H+ (R01528, EC 1.1.1.44). Catalysed by 6-phosphogluconate dehydrogenase: Pgd (108770986).
  6-Phospho-D-gluconate <=> D-Ribulose 5-phosphate. 6-Phospho-D-gluconate + NAD+ <=> D-Ribulose 5-phosphate + CO2 + NADH + H+ (R10221, EC 1.1.1.343). Catalysed by 6-phosphogluconate dehydrogenase: Pgd.
  beta-D-Glucose 6-phosphate <=> D-Glucono-1,5-lactone 6-phosphate. beta-D-Glucose 6-phosphate + NAD+ <=> D-Glucono-1,5-lactone 6-phosphate + NADH + H+ (R10907, EC 1.1.1.363). Catalysed by glucose-6-phosphate 1-dehydrogenase: Zw.
  alpha-D-Glucose 6-phosphate <=> beta-D-Fructose 6-phosphate (R02740, EC 5.3.1.9). Catalysed by glucose-6-phosphate isomerase: Pgi.
  alpha-D-Glucose 6-phosphate <=> D-Fructose 6-phosphate (R13199, EC 5.3.1.9). Catalysed by glucose-6-phosphate isomerase: Pgi.
  D-Glucose 1-phosphate <=> D-Glucose 6-phosphate (R08639, EC 5.4.2.2). Catalysed by phosphoglucomutase: Pgm1.
  D-Glucose 6-phosphate <=> D-Fructose 6-phosphate (R00771, EC 5.3.1.9). Catalysed by glucose-6-phosphate isomerase: Pgi.
  D-Glucose 6-phosphate <=> 1D-myo-Inositol 3-phosphate (R07324, EC 5.5.1.4). Catalysed by myo-inositol-1-phosphate synthase: Inos (108768550).
  Starch <=> D-Glucose 1-phosphate. Starch + Orthophosphate <=> Amylose + D-Glucose 1-phosphate (R02111, EC 2.4.1.1). Catalysed by glycogen phosphorylase: Glyp (108758602); glycogen debranching enzyme: 108768825.
  Succinate <=> Succinyl-CoA. GTP + Succinate + CoA <=> GDP + Orthophosphate + Succinyl-CoA (R00432, EC 6.2.1.4). Catalysed by succinyl-CoA synthetase alpha subunit: Scsalpha1 (108762733); succinyl-CoA synthetase beta subunit: ScsbetaA (108766436).
  Succinate <=> Succinyl-CoA. ITP + Succinate + CoA <=> IDP + Orthophosphate + Succinyl-CoA (R00727, EC 6.2.1.4). Catalysed by succinyl-CoA synthetase alpha subunit: Scsalpha1; succinyl-CoA synthetase beta subunit: ScsbetaA.
  Succinate <=> Fumarate. Quinone + Succinate <=> Hydroquinone + Fumarate (R02164, EC 1.3.5.1). Catalysed by succinate dehydrogenase (ubiquinone) cytochrome b560 subunit: 108769246; succinate dehydrogenase (ubiquinone) membrane anchor subunit: SdhD (108766114).
  L-Threonine <=> Glycine. L-Threonine <=> Glycine + Acetaldehyde (R00751, EC 4.1.2.48). Catalysed by threonine aldolase: 108766299.
  L-Threonine <=> 2-Oxobutanoate. L-Threonine <=> 2-Oxobutanoate + Ammonia (R00996, EC 4.3.1.19). Catalysed by threonine dehydratase: 108766225.
  Fe-coproporphyrin III <=> Coproporphyrin III. Fe-coproporphyrin III + 2 H+ <=> Coproporphyrin III + Fe2+ (R11329, EC 4.99.1.9). Catalysed by protoporphyrin/coproporphyrin ferrochelatase: FeCH.
  Aminofructose 6-phosphate <=> Iminoerythrose 4-phosphate. Aminofructose 6-phosphate + D-Ribose 5-phosphate <=> Iminoerythrose 4-phosphate + Sedoheptulose 7-phosphate (R06590, EC 2.2.1.1). Catalysed by transketolase: 108768406.
  AMP <=> ADP. ATP + AMP <=> 2 ADP (R00127, EC 2.7.4.3). Catalysed by adenylate kinase: 108760627.
  AMP <=> IMP. AMP + H2O <=> IMP + Ammonia (R00181, EC 3.5.4.6). Catalysed by AMP deaminase: AMPdeam (108766078).
  IMP <=> 1-(5'-Phosphoribosyl)-5-formamido-4-imidazolecarboxamide. IMP + H2O <=> 1-(5'-Phosphoribosyl)-5-formamido-4-imidazolecarboxamide (R01127, EC 3.5.4.10). Catalysed by phosphoribosylaminoimidazolecarboxamide formyltransferase / IMP cyclohydrolase: 108765992.
  Xanthosine 5'-phosphate <=> Xanthosine. Xanthosine 5'-phosphate + H2O <=> Xanthosine + Orthophosphate (R02719, EC 3.1.3.5). Catalysed by 5'-nucleotidase: 108770596; 5'-nucleotidase: 108765567.
  Xanthosine <=> Xanthine. Xanthosine + Orthophosphate <=> Xanthine + alpha-D-Ribose 1-phosphate (R02297, EC 2.4.2.1). Catalysed by purine-nucleoside phosphorylase: 108769915.
  AMP <=> ADP. Nucleoside triphosphate + AMP <=> NDP + ADP (R00333, EC 2.7.4.10). Catalysed by nucleoside-triphosphate--adenylate kinase: Ak3 (108758190).
  L-Asparagine <=> L-Aspartate. ATP + L-Aspartate + L-Glutamine + H2O <=> AMP + Diphosphate + L-Asparagine + L-Glutamate (R00578, EC 6.3.5.4). Catalysed by asparagine synthase (glutamine-hydrolysing): AsnS (108767827).
  N-Acetylornithine <=> L-Ornithine. N-Acetylornithine + H2O <=> Acetate + L-Ornithine (R00669, EC 3.5.1.14). Catalysed by aminoacylase: 108757466.
  Ethanol <=> Acetaldehyde. Ethanol + NADP+ <=> Acetaldehyde + NADPH + H+ (R00746, EC 1.1.1.2). Catalysed by alcohol dehydrogenase (NADP+): 108765411.
  Ethanol <=> Acetaldehyde. Ethanol + NAD+ <=> Acetaldehyde + NADH + H+ (R00754, EC 1.1.1.1). Catalysed by S-(hydroxymethyl)glutathione dehydrogenase / alcohol dehydrogenase: Fdh (108762750).
  5-Phosphoribosylamine <=> 5-Phospho-alpha-D-ribose 1-diphosphate. 5-Phosphoribosylamine + Diphosphate + L-Glutamate <=> L-Glutamine + 5-Phospho-alpha-D-ribose 1-diphosphate + H2O (R01072, EC 2.4.2.14). Catalysed by amidophosphoribosyltransferase: 108765552.
  L-Leucine <=> 4-Methyl-2-oxopentanoate. L-Leucine + 2-Oxoglutarate <=> 4-Methyl-2-oxopentanoate + L-Glutamate (R01090, EC 2.6.1.42). Catalysed by branched-chain amino acid aminotransferase: Bcat.
  Butanoyl-CoA <=> Crotonoyl-CoA. Butanoyl-CoA + FAD <=> FADH2 + Crotonoyl-CoA (R01175, EC 1.3.8.1, 1.3.8.7). Catalysed by butyryl-CoA dehydrogenase: Arc42 (108765108); acyl-CoA dehydrogenase: Mcad (108770865); short-chain 2-methylacyl-CoA dehydrogenase: 108764798.
  alpha-D-Glucose <=> beta-D-Glucose (R01602, EC 5.1.3.3). Catalysed by aldose 1-epimerase: 108764648.
  beta-D-Glucose <=> beta-D-Glucose 6-phosphate. beta-D-Glucose + ADP <=> beta-D-Glucose 6-phosphate + AMP (R09086, EC 2.7.1.147). Catalysed by ADP-dependent glucokinase: 108761913.
  Bilirubin <=> Bilirubin beta-diglucuronide. 2 UDP-glucuronate + Bilirubin <=> 2 UDP + Bilirubin beta-diglucuronide (R02389, EC 2.4.1.17). Catalysed by glucuronosyltransferase: 108760513.
  Bilirubin beta-diglucuronide <=> D-Urobilinogen. Bilirubin beta-diglucuronide + 2 H2O + 3 Reduced acceptor <=> D-Urobilinogen + 2 D-Glucuronate + 3 Acceptor (R04979, EC 3.2.1.31). Catalysed by beta-glucuronidase: 108759951.
  (S)-3-Hydroxybutanoyl-CoA <=> Crotonoyl-CoA. (S)-3-Hydroxybutanoyl-CoA <=> Crotonoyl-CoA + H2O (R03026, EC 4.2.1.17). Catalysed by enoyl-CoA hydratase: Echs1 (108767876); enoyl-CoA hydratase / long-chain 3-hydroxyacyl-CoA dehydrogenase: Mtpalpha (108764653).
  (S)-2-Methylbutanoyl-CoA <=> 2-Methylbut-2-enoyl-CoA. (S)-2-Methylbutanoyl-CoA + Acceptor <=> 2-Methylbut-2-enoyl-CoA + Reduced acceptor (R03172, EC 1.3.8.1, 1.3.8.5, 1.3.8.7). Catalysed by butyryl-CoA dehydrogenase: Arc42; acyl-CoA dehydrogenase: Mcad; short-chain 2-methylacyl-CoA dehydrogenase: 108764798.
  Links (S)-2-Methylbutanoyl-CoA and CoA. (S)-2-Methylbutanoyl-CoA + Enzyme N6-(dihydrolipoyl)lysine <=> CoA + [Dihydrolipoyllysine-residue (2-methylpropanoyl)transferase] S-(2-methylbutanoyl)dihydrolipoyllysine (R03174, EC 2.3.1.168). Catalysed by 2-oxoisovalerate dehydrogenase E2 component (dihydrolipoyl transacylase): Dbct (108758183).
  (2E,6E)-Farnesol <=> 2-trans,6-trans-Farnesal. (2E,6E)-Farnesol + NADP+ <=> 2-trans,6-trans-Farnesal + NADPH + H+ (R03264, EC 1.1.1.216). Catalysed by NADP+-dependent farnesol dehydrogenase: 108769032.
  Calcidiol <=> Vitamin D3. Calcidiol + [Oxidized NADPH---hemoprotein reductase] + H2O <=> Vitamin D3 + [Reduced NADPH---hemoprotein reductase] + Oxygen (R03611, EC 1.14.14.24). Catalysed by vitamin D 25-hydroxylase: Cyp18a1 (108764171).
  5-Phosphoribosylamine <=> 5'-Phosphoribosylglycinamide. ATP + 5-Phosphoribosylamine + Glycine <=> ADP + Orthophosphate + 5'-Phosphoribosylglycinamide (R04144, EC 6.3.4.13). Catalysed by phosphoribosylamine--glycine ligase / phosphoribosylglycinamide formyltransferase / phosphoribosylformylglycinamidine cyclo-ligase: Gart (108763060).
  5'-Phosphoribosylglycinamide <=> 5'-Phosphoribosyl-N-formylglycinamide. 10-Formyltetrahydrofolate + 5'-Phosphoribosylglycinamide <=> Tetrahydrofolate + 5'-Phosphoribosyl-N-formylglycinamide (R04325, EC 2.1.2.2). Catalysed by phosphoribosylamine--glycine ligase / phosphoribosylglycinamide formyltransferase / phosphoribosylformylglycinamidine cyclo-ligase: Gart.
  5'-Phosphoribosyl-N-formylglycinamide <=> 2-(Formamido)-N1-(5'-phosphoribosyl)acetamidine. ATP + 5'-Phosphoribosyl-N-formylglycinamide + L-Glutamine + H2O <=> ADP + Orthophosphate + 2-(Formamido)-N1-(5'-phosphoribosyl)acetamidine + L-Glutamate (R04463, EC 6.3.5.3). Catalysed by phosphoribosylformylglycinamidine synthase: Pfas (108770300).
  2-(Formamido)-N1-(5'-phosphoribosyl)acetamidine <=> Aminoimidazole ribotide. ATP + 2-(Formamido)-N1-(5'-phosphoribosyl)acetamidine <=> ADP + Orthophosphate + Aminoimidazole ribotide (R04208, EC 6.3.3.1). Catalysed by phosphoribosylamine--glycine ligase / phosphoribosylglycinamide formyltransferase / phosphoribosylformylglycinamidine cyclo-ligase: Gart.
  1-(5-Phospho-D-ribosyl)-5-amino-4-imidazolecarboxylate <=> Aminoimidazole ribotide. 1-(5-Phospho-D-ribosyl)-5-amino-4-imidazolecarboxylate <=> Aminoimidazole ribotide + CO2 (R04209, EC 4.1.1.21). Catalysed by phosphoribosylaminoimidazole carboxylase / phosphoribosylaminoimidazole-succinocarboxamide synthase: Paics (108765574).
  1-(5-Phospho-D-ribosyl)-5-amino-4-imidazolecarboxylate <=> 1-(5'-Phosphoribosyl)-5-amino-4-(N-succinocarboxamide)-imidazole. ATP + 1-(5-Phospho-D-ribosyl)-5-amino-4-imidazolecarboxylate + L-Aspartate <=> ADP + Orthophosphate + 1-(5'-Phosphoribosyl)-5-amino-4-(N-succinocarboxamide)-imidazole (R04591, EC 6.3.2.6). Catalysed by phosphoribosylaminoimidazole carboxylase / phosphoribosylaminoimidazole-succinocarboxamide synthase: Paics.
  1-(5'-Phosphoribosyl)-5-amino-4-(N-succinocarboxamide)-imidazole <=> 1-(5'-Phosphoribosyl)-5-amino-4-imidazolecarboxamide. 1-(5'-Phosphoribosyl)-5-amino-4-(N-succinocarboxamide)-imidazole <=> Fumarate + 1-(5'-Phosphoribosyl)-5-amino-4-imidazolecarboxamide (R04559, EC 4.3.2.2). Catalysed by adenylosuccinate lyase: Adsl (108768584).
  1-(5'-Phosphoribosyl)-5-amino-4-imidazolecarboxamide <=> 1-(5'-Phosphoribosyl)-5-formamido-4-imidazolecarboxamide. 10-Formyltetrahydrofolate + 1-(5'-Phosphoribosyl)-5-amino-4-imidazolecarboxamide <=> Tetrahydrofolate + 1-(5'-Phosphoribosyl)-5-formamido-4-imidazolecarboxamide (R04560, EC 2.1.2.3). Catalysed by phosphoribosylaminoimidazolecarboxamide formyltransferase / IMP cyclohydrolase: 108765992.
  (2S,3S)-3-Hydroxy-2-methylbutanoyl-CoA <=> 2-Methylacetoacetyl-CoA. (2S,3S)-3-Hydroxy-2-methylbutanoyl-CoA + NAD+ <=> 2-Methylacetoacetyl-CoA + NADH + H+ (R04203, EC 1.1.1.178, 1.1.1.35). Catalysed by 3-hydroxyacyl-CoA dehydrogenase / 3-hydroxy-2-methylbutyryl-CoA dehydrogenase: scu (108763512).
  (2S,3S)-3-Hydroxy-2-methylbutanoyl-CoA <=> 2-Methylbut-2-enoyl-CoA. (2S,3S)-3-Hydroxy-2-methylbutanoyl-CoA <=> 2-Methylbut-2-enoyl-CoA + H2O (R04204, EC 4.2.1.17). Catalysed by enoyl-CoA hydratase: Echs1; enoyl-CoA hydratase / long-chain 3-hydroxyacyl-CoA dehydrogenase: Mtpalpha.
  1,7-Dimethylxanthine <=> 1,7-Dimethyluric acid. 1,7-Dimethylxanthine + Oxygen + H2O <=> 1,7-Dimethyluric acid + Hydrogen peroxide (R07977, EC 1.17.3.2). Catalysed by xanthine dehydrogenase/oxidase: ry (108758589), 108761335, 108761390.
  alpha-D-Glucose <=> alpha-D-Glucose 6-phosphate. alpha-D-Glucose + ADP <=> alpha-D-Glucose 6-phosphate + AMP (R09085, EC 2.7.1.147). Catalysed by ADP-dependent glucokinase: 108761913.
  Very-long-chain (3R)-3-hydroxyacyl-CoA <=> Very-long-chain 3-oxoacyl-CoA. Very-long-chain (3R)-3-hydroxyacyl-CoA + NADP+ <=> Very-long-chain 3-oxoacyl-CoA + NADPH + H+ (R10826, EC 1.1.1.330). Catalysed by 17beta-estradiol 17-dehydrogenase / very-long-chain 3-oxoacyl-CoA reductase: 108761944.
  Very-long-chain trans-2,3-dehydroacyl-CoA <=> Very-long-chain acyl-CoA. Very-long-chain acyl-CoA + NADP+ <=> Very-long-chain trans-2,3-dehydroacyl-CoA + NADPH + H+ (R10828, EC 1.3.1.93). Catalysed by very-long-chain enoyl-CoA reductase: 108765056.
  UDP-glucose <=> D-Glucose 1-phosphate. UTP + D-Glucose 1-phosphate <=> Diphosphate + UDP-glucose (R00289, EC 2.7.7.9). Catalysed by UTP--glucose-1-phosphate uridylyltransferase: UGP (108760397).
  UDP-glucose <=> Amylose. UDP-glucose + Amylose <=> UDP + Amylose (R00292, EC 2.4.1.11). Catalysed by glycogen synthase: GlyS (108761703); glycogenin: Gyg (108767527).
  Sucrose <=> D-Fructose. Sucrose + H2O <=> D-Fructose + D-Glucose (R00801, EC 3.2.1.20). Catalysed by alpha-glucosidase: 108759649; lysosomal alpha-glucosidase: 108761426.
  UDP-glucose <=> alpha,alpha'-Trehalose 6-phosphate. UDP-glucose + alpha-D-Glucose 6-phosphate <=> UDP + alpha,alpha'-Trehalose 6-phosphate (R02737, EC 2.4.1.15). Catalysed by trehalose 6-phosphate synthase/phosphatase: Tps1 (108758828).
  alpha,alpha'-Trehalose 6-phosphate <=> alpha,alpha-Trehalose. alpha,alpha'-Trehalose 6-phosphate + H2O <=> alpha,alpha-Trehalose + Orthophosphate (R02778, EC 3.1.3.12). Catalysed by trehalose 6-phosphate synthase/phosphatase: Tps1.
  (S)-3-Methyl-2-oxopentanoic acid + Enzyme N6-(lipoyl)lysine <=> [Dihydrolipoyllysine-residue (2-methylpropanoyl)transferase] S-(2-methylbutanoyl)dihydrolipoyllysine + CO2 (R04225, EC 1.2.4.4). Catalysed by 2-oxoisovalerate dehydrogenase E1 component subunit alpha: BckdhA (108764373); 2-oxoisovalerate dehydrogenase E1 component subunit beta: BckdhB (108767347).
  Enzyme N6-(dihydrolipoyl)lysine + NAD+ <=> Enzyme N6-(lipoyl)lysine + NADH + H+ (R07618, EC 1.8.1.4). Catalysed by dihydrolipoyl dehydrogenase: 108758366.

[Other genes on the map]
  108768286: Golgi-resident PAP phosphatase [K15759; EC 3.1.3.7]

[Modules complete in this genome]
  C10-C20 isoprenoid biosynthesis, non-plant eukaryotes (M00367)
  C5 isoprenoid biosynthesis, mevalonate pathway (M00095)
  Heme biosynthesis, animals and fungi, glycine => heme (M00868)
